Purine synthesis in Escherichia coli TW10509
Subsystem of AGORA2 Escherichia coli TW10509, a genome-scale metabolic model of Escherichia coli TW10509, version 2.01. It holds 13 reactions and 12 genes.

1. adenylsuccinate lyase (ADSL1r), EC 4.3.2.2
   N6-(1,2-Dicarboxyethyl)-AMP <-> AMP + Fumarate  (cytosol)
   Genes: ERFG_RS13325

2. adenylosuccinate lyase (ADSL2r), EC 4.3.2.2
   (S)-2-[5-Amino-1-(5-phospho-D-ribosyl)imidazole-4-carboxamido]succinate <-> 5-Amino-1-(5-Phospho-D-ribosyl)imidazole-4-carboxamide + Fumarate  (cytosol)
   Genes: ERFG_RS13325

3. Phosphoribosylaminoimidazolecarboxamide Formyltransferase (AICART), EC 2.1.2.3
   10-Formyltetrahydrofolate + 5-Amino-1-(5-Phospho-D-ribosyl)imidazole-4-carboxamide <-> 5-Formamido-1-(5-phospho-D-ribosyl)imidazole-4-carboxamide + 5,6,7,8-Tetrahydrofolate  (cytosol)
   Genes: 656449.3.5190_12.peg

4. IMP Cyclohydrolase (IMPC), EC 2.1.2.3, 3.5.4.10
   Water + IMP <-> 5-Formamido-1-(5-phospho-D-ribosyl)imidazole-4-carboxamide  (cytosol)
   Genes: 656449.3.5190_12.peg

5. Glutamine Phosphoribosyldiphosphate Amidotransferase (GLUPRT), EC 2.4.2.14
   L-glutamine + Water + 5-Phospho-alpha-D-ribose 1-diphosphate -> L-glutamate + Diphosphate + 5-Phospho-beta-D-ribosylamine  (cytosol)
   Genes: 656449.3.1066.peg

6. phosphoribosylglycinamide synthetase (PRAGS), EC 6.3.4.13
   ATP + Glycine + 5-Phospho-beta-D-ribosylamine -> ADP + N1-(5-Phospho-D-ribosyl)glycinamide + proton + hydrogenphosphate  (cytosol)
   Genes: 656449.3.5189.peg

7. phosphoribosylglycinamide formyltransferase, irreversible (GARFTi), EC 2.1.2.2
   10-Formyltetrahydrofolate + N1-(5-Phospho-D-ribosyl)glycinamide -> N2-Formyl-N1-(5-phospho-D-ribosyl)glycinamide + proton + 5,6,7,8-Tetrahydrofolate  (cytosol)
   Genes: 656449.3.1580_4.peg or 656449.3.897_3.peg

8. Phosphoribosylformylglycinamidine Synthase (PRFGS), EC 6.3.5.3
   ATP + N2-Formyl-N1-(5-phospho-D-ribosyl)glycinamide + L-glutamine + Water -> ADP + 2-(Formamido)-N1-(5-phospho-D-ribosyl)acetamidine + L-glutamate + proton + hydrogenphosphate  (cytosol)
   Genes: 656449.3.829_5_6.peg or 656449.3.829_5_6.peg

9. phosphoribosylaminoimidazole synthase (PRAIS), EC 6.3.3.1
   ATP + 2-(Formamido)-N1-(5-phospho-D-ribosyl)acetamidine -> ADP + 5-amino-1-(5-phospho-D-ribosyl)imidazole + 2 proton + hydrogenphosphate  (cytosol)
   Genes: 656449.3.898_8.peg

10. Phosphoribosylaminoimidazole carboxylase (AIRC4), EC 4.1.1.21
   5-amino-1-(5-phospho-D-ribosyl)imidazole + ATP + Bicarbonate -> 5-amino-1-(5-phospho-D-ribosyl)imidazole-4-carboxylate + ADP + proton + hydrogenphosphate  (cytosol)
   Genes: 656449.3.3068_9.peg

11. phosphoribosylaminoimidazolesuccinocarboxamide synthase (PRASCSi), EC 6.3.2.6
   5-amino-1-(5-phospho-D-ribosyl)imidazole-4-carboxylate + L-aspartate + ATP -> (S)-2-[5-Amino-1-(5-phospho-D-ribosyl)imidazole-4-carboxamido]succinate + ADP + proton + hydrogenphosphate  (cytosol)
   Genes: 656449.3.921_10.peg

12. GAR transformylase-T (GART), EC 2.1.2.-
   ATP + Formate + N1-(5-Phospho-D-ribosyl)glycinamide -> ADP + N2-Formyl-N1-(5-phospho-D-ribosyl)glycinamide + proton + hydrogenphosphate  (cytosol)
   Genes: ERFG_RS17145

13. Insosine Kinase (INSK), EC 2.7.1.73
   ATP + Inosine -> ADP + proton + IMP  (cytosol)
   Genes: ERFG_RS09995

Genes: ERFG_RS13325, 656449.3.5190_12.peg, 656449.3.3068_9.peg, 656449.3.1580_4.peg, 656449.3.897_3.peg, ERFG_RS17145, 656449.3.1066.peg, ERFG_RS09995, 656449.3.5189.peg, 656449.3.898_8.peg, 656449.3.921_10.peg, 656449.3.829_5_6.peg